Lactobacillus amylophilus DSM 20533 = JCM 1125 (Tjmoutinho/Lactobacillus): Fructose and mannose metabolism
Organism: Amylolactobacillus amylophilus DSM 20533 = JCM 1125
6 reactions and 5 genes.
The model file names no subsystems; reactions are grouped by the subsystem or pathway that their identifiers have in BiGG, VMH, KEGG or MetaCyc, so a group may be only a fragment of its pathway.

reaction | equation | compartment | EC | gene rule | PMID
rxn02262_c: ATP:6-deoxy-L-galactose 1-phosphotransferase | ATP + L-Fucose <=> ADP + H+ + L-Fucose 1-phosphate | cytosol | 2.7.1.52 | 1423721_._4_._peg_._1440 | -
rxn00627_c: ATP:D-fructose 1-phosphotransferase | ATP + D-Fructose <=> ADP + H+ + D-fructose-1-phosphate | cytosol | 2.7.1.3 | 1423721_._4_._peg_._1332 | -
rxn01492_c: ATP:D-fructose-1-phosphate 6-phosphotransferase | ATP + D-fructose-1-phosphate <=> ADP + H+ + D-fructose-1,6-bisphosphate | cytosol | 2.7.1.56 | 1423721_._4_._peg_._1440 | -
rxn01870_c: D-Fructose 1-phosphate D-glyceraldehyde-3-phosphate-lyase | D-fructose-1-phosphate <=> Glycerone-phosphate + D-Glyceraldehyde | cytosol | 4.1.2.13 | 1423721_._4_._peg_._437 | -
rxn01621_c: L-Rhamnulose-1-phosphate lactaldehyde-lyase | L-Rhamnulose 1-phosphate <=> Glycerone-phosphate + L-Lactaldehyde | cytosol | 4.1.2.19 | 1423721_._4_._peg_._1498 | -
rxn01329_c: D-Mannose 6-phosphate 1,6-phosphomutase | D-mannose-6-phosphate <=> D-Mannose1-phosphate | cytosol | 5.4.2.8 | 1423721_._4_._peg_._367 | -

Genes: 1423721_._4_._peg_._1440, 1423721_._4_._peg_._1332, 1423721_._4_._peg_._437, 1423721_._4_._peg_._1498, 1423721_._4_._peg_._367